One subsystem of output_orthofinder_from_UTI89 (PaulineGHG/aucomana), a genome-scale metabolic model of an organism or community that the file does not name: 3 reactions and 7 genes.

1. N-acetylmuramoyl-L-alanine amidase AmiB precursor
   GlcNAc-1,6-anhMurNAc-L-Ala-γ-D-Glu-DAP-D-Ala + H2O -> N-acetyl-β-D-glucosamine-1,6-anhydro-N-acetyl-β-D-muramate + L-alanyl-γ-D-glutamyl-meso-2,6-diaminopimeloyl-D-alanine  (cytosol)
   Genes: (SF4324) or (SF0107) or (SF2488) or (SF0822) or (SF2828)

2. conserved hypothetical protein
   N-acetyl-β-D-glucosamine-1,6-anhydro-N-acetyl-β-D-muramate + H2O -> N-acetyl-β-D-glucosamine + 1,6-anhydro-N-acetyl-β-muramate  (cytosol)
   Genes: SF1111

3. muramoyltetrapeptide carboxypeptidase
   L-alanyl-γ-D-glutamyl-meso-2,6-diaminopimeloyl-D-alanine + H2O -> L-alanyl-γ-D-glutamyl-meso-diaminopimelate + D-alanine  (cytosol)
   Genes: SF1182

Genes: SF4324, SF0107, SF2488, SF0822, SF2828, SF1111, SF1182

Subsystem: peptidoglycan recycling II